# Phospholipid Biosynthesis CL(14:0/15:0/14:0/15:0) (SMP0593337)

Organism: Escherichia coli O6:H1 (strain CFT073 / ATCC 700928 / UPEC)
Category: Metabolite Pathway / Metabolic

## Description
Phospholipids are membrane components in E. coli. The major phospholipids of E. coli are phosphatidylethanolamine, phosphatidylglycerol, and cardiolipin. All phospholipids contain sn-glycerol-3-phosphate esterified with fatty acids at the sn-1 and sn-2 positions. The reaction starts from a glycerone phosphate (dihydroxyacetone phosphate) produced in glycolysis. The glycerone phosphate is transformed into an sn-glycerol 3-phosphate (glycerol 3 phosphate) by NADPH-driven glycerol-3-phosphate dehydrogenase. sn-Glycerol 3-phosphate is transformed to a 1-acyl-sn-glycerol 3-phosphate (lysophosphatidic acid). This can be achieved by an sn-glycerol-3-phosphate acyltransferase that interacts either with a long-chain acyl-CoA or with an acyl-[acp]. The 1-acyl-sn-glycerol 3-phosphate is transformed into a 1,2-diacyl-sn-glycerol 3-phosphate (phosphatidic acid) through a 1-acylglycerol-3-phosphate O-acyltransferase. This compound is then converted into a CPD-diacylglycerol through a CTP phosphatidate cytididyltransferase. CPD-diacylglycerol can be transformed either into an L-1-phosphatidylserine or an L-1-phosphatidylglycerol-phosphate through a phosphatidylserine synthase or a phosphatidylglycerophosphate synthase, respectively. The L-1-phosphatidylserine transforms into L-1-phosphatidylethanolamine through a phosphatidylserine decarboxylase. On the other hand, L-1-phosphatidylglycerol-phosphate gets transformed into an L-1-phosphatidyl-glycerol through a phosphatidylglycerophosphatase. These 2 products combine to produce a cardiolipin and an ethanolamine. The L-1 phosphatidyl-glycerol can also interact with cardiolipin synthase resulting in a glycerol and a cardiolipin.

## References
PMID 8041620, PMID 9278503, PMID 16738553, PMID 10074094, PMID 6251087, PMID 6997313, PMID 1557036, PMID 2995358, PMID 2002065, PMID 9205837, PMID 3042771, PMID 7610040, PMID 3003065, PMID 8195097, PMID 9097040, PMID 2846511, PMID 8940025